brain_model (sysbiolux/ISB705MetabolicNetworkModeling): Alanine and aspartate metabolism
Organism: Homo sapiens
10 reactions and 9 genes.

1. "L-Asparaginase, Mitochondrial", EC 3.5.1.1, 3.5.1.38, 3.5.5.4
   H2O + L-Asparagine -> L-Aspartic acid + Ammonia  (mitochondrion)
   Genes: ASRGL1

2. "Aspartate N-Acetyltransferase, Mitochondrial", EC 2.3.1.17
   Acetyl-CoA + L-Aspartic acid -> Hydrogen Ion + CoA + N-Acetyl-L-aspartic acid  (mitochondrion)

3. Aspartate Transaminase, EC 2.6.1.1
   Oxoglutaric acid + L-Aspartic acid <-> L-Glutamic acid + Oxalacetic acid  (mitochondrion)
   Genes: GOT2

4. N-Acetyl-L-Aspartate Amidohydrolase, EC 3.5.1.15
   H2O + N-Acetyl-L-aspartic acid -> Acetic acid + L-Aspartic acid  (cytosol)
   Genes: ASPA or ACY3

5. Argininosuccinate Synthase, EC 6.3.4.5
   ATP + L-Aspartic acid + Citrulline -> Hydrogen Ion + Pyrophosphate + AMP + Argininosuccinic acid  (cytosol)
   Genes: ASS1 or ASS1

6. Argininosuccinate Lyase, EC 4.3.2.1
   Argininosuccinic acid <-> Fumaric acid + L-Arginine  (cytosol)
   Genes: ASL

7. Asparagine Synthase (Glutamine-Hydrolysing), EC 6.3.5.4
   H2O + ATP + L-Glutamine + L-Aspartic acid -> Hydrogen Ion + L-Glutamic acid + Pyrophosphate + AMP + L-Asparagine  (cytosol)
   Genes: ASNS or ASNS or ASNS

8. Aspartate Transaminase, EC 2.6.1.1
   Oxoglutaric acid + L-Aspartic acid <-> L-Glutamic acid + Oxalacetic acid  (cytosol)
   Genes: GOT2

9. Alanine Racemase, EC 5.1.1.1
   L-Alanine <-> D-Alanine  (cytosol)
   Genes: PLPBP

10. "D-Aspartate Oxidase, Peroxisomal", EC 1.4.3.1, 1.4.3.15
   Oxygen + H2O + D-Aspartate -> Hydrogen peroxide + Ammonia + Oxalacetic acid  (peroxisome)
   Genes: DDO or DDO

Genes: ASS1, ASRGL1, ASNS, GOT2, ASPA, ACY3, PLPBP, ASL, DDO